One subsystem of EMBL GEMs Clostridium termitidis CT1112, a genome-scale metabolic model of Clostridium termitidis CT1112: 118 reactions and 19 genes.
The model file names no subsystems; reactions are grouped by the subsystem or pathway that their identifiers have in BiGG, VMH, KEGG or MetaCyc, so a group may be only a fragment of its pathway.

- Dodecanoyl-ACP (n-C12:0ACP) + H+ + Phosphate -> Acyl carrier protein + Dodecanoly-phosphate (n-C12:0) in the cytosol. Acyl-(acyl carrier protein):phosphate acyltransferase (C12:0), encoded by WP_004625738.1.
- Dodecanoly-phosphate (n-C12:0) + Glycerol 3-phosphate -> 1-dodecanoyl-sn-glycerol 3-phosphate + H+ + Phosphate in the cytosol. Acyl-phosphate:glycerol-3-phosphate acyltransferase (C12:0), encoded by WP_040761948.1.
- 1-dodecanoyl-sn-glycerol 3-phosphate + Dodecanoyl-ACP (n-C12:0ACP) -> Acyl carrier protein + 1,2-didodecanoyl-sn-glycerol 3-phosphate in the cytosol. 1-tetradecanoyl-sn-glycerol 3-phosphate O-acyltransferase (n-C12:0) (EC 2.3.1.51), encoded by WP_004629950.1.
- CTP + H+ + 1,2-didodecanoyl-sn-glycerol 3-phosphate -> CDP-1,2-didodecanoylglycerol + Diphosphate in the cytosol. CDP-diacylglycerol synthetase (n-C12:0) (EC 2.7.7.41), encoded by WP_004622960.1 or WP_004624534.1.
- CDP-1,2-didodecanoylglycerol + Glycerol 3-phosphate -> CMP + H+ + Phosphatidylglycerophosphate (didodecanoyl, n-C12:0) in the cytosol. Phosphatidylglycerol synthase (n-C12:0) (EC 2.7.8.5), encoded by WP_004625451.1 or WP_004625742.1 or WP_004629638.1.
- CDP-1,2-didodecanoylglycerol + L-Serine -> CMP + H+ + Phosphatidylserine (didodecanoyl, n-C12:0) in the cytosol. Phosphatidylserine syntase (n-C12:0) (EC 2.7.8.8), encoded by WP_004624481.1.
- H+ + Phosphatidylserine (didodecanoyl, n-C12:0) -> CO2 + Phosphatidylethanolamine (didodecanoyl, n-C12:0) in the cytosol. Phosphatidylserine decarboxylase (n-C12:0) (EC 4.1.1.65), encoded by WP_004622781.1.
- H+ + Myristoyl-ACP (n-C14:0ACP) + Phosphate -> Acyl carrier protein + Tetradecanoyl-phosphate (n-C14:0) in the cytosol. Acyl-(acyl carrier protein):phosphate acyltransferase (C14:0), encoded by WP_004625738.1.
- Glycerol 3-phosphate + Tetradecanoyl-phosphate (n-C14:0) -> 1-tetradecanoyl-sn-glycerol 3-phosphate + H+ + Phosphate in the cytosol. Acyl-phosphate:glycerol-3-phosphate acyltransferase (C14:0), encoded by WP_040761948.1.
- 1-tetradecanoyl-sn-glycerol 3-phosphate + Myristoyl-ACP (n-C14:0ACP) -> Acyl carrier protein + 1,2-ditetradecanoyl-sn-glycerol 3-phosphate in the cytosol. 1-tetradecanoyl-sn-glycerol 3-phosphate O-acyltransferase (n-C14:0) (EC 2.3.1.51), encoded by WP_004629950.1.
- CTP + H+ + 1,2-ditetradecanoyl-sn-glycerol 3-phosphate -> CDP-1,2-ditetradecanoylglycerol + Diphosphate in the cytosol. CDP-diacylglycerol synthetase (n-C14:0) (EC 2.7.7.41), encoded by WP_004622960.1 or WP_004624534.1.
- CDP-1,2-ditetradecanoylglycerol + Glycerol 3-phosphate -> CMP + H+ + Phosphatidylglycerophosphate (ditetradecanoyl, n-C14:0) in the cytosol. Phosphatidylglycerol synthase (n-C14:0), encoded by WP_004625451.1 or WP_004625742.1 or WP_004629638.1.
- CDP-1,2-ditetradecanoylglycerol + L-Serine -> CMP + H+ + Phosphatidylserine (ditetradecanoyl, n-C14:0) in the cytosol. Phosphatidylserine syntase (n-C14:0), encoded by WP_004624481.1.
- H+ + Phosphatidylserine (ditetradecanoyl, n-C14:0) -> CO2 + Phosphatidylethanolamine (ditetradecanoyl, n-C14:0) in the cytosol. Phosphatidylserine decarboxylase (n-C14:0), encoded by WP_004622781.1.
- H+ + Phosphate + Cis-tetradec-7-enoyl-[acyl-carrier protein] (n-C14:1) -> Acyl carrier protein + Tetradecanoyl-phosphate (n-C14:1) in the cytosol. Acyl-(acyl carrier protein):phosphate acyltransferase (C14:1), encoded by WP_004625738.1.
- Glycerol 3-phosphate + Tetradecanoyl-phosphate (n-C14:1) -> 1-tetradec-7-enoyl-sn-glycerol 3-phosphate + H+ + Phosphate in the cytosol. Acyl-phosphate:glycerol-3-phosphate acyltransferase (C14:1), encoded by WP_040761948.1.
- 1-tetradec-7-enoyl-sn-glycerol 3-phosphate + Cis-tetradec-7-enoyl-[acyl-carrier protein] (n-C14:1) -> Acyl carrier protein + 1,2-ditetradec-7-enoyl-sn-glycerol 3-phosphate in the cytosol. 1-tetradec-7-enoyl-sn-glycerol 3-phosphate O-acyltransferase (n-C14:1) (EC 2.3.1.51), encoded by WP_004629950.1.
- CTP + H+ + 1,2-ditetradec-7-enoyl-sn-glycerol 3-phosphate -> CDP-1,2-ditetradec-7-enoylglycerol + Diphosphate in the cytosol. CDP-diacylglycerol synthetase (n-C14:1) (EC 2.7.7.41), encoded by WP_004622960.1.
- CDP-1,2-ditetradec-7-enoylglycerol + Glycerol 3-phosphate -> CMP + H+ + Phosphatidylglycerophosphate (ditetradec-7-enoyl, n-C14:1) in the cytosol. Phosphatidylglycerol synthase (n-C14:1), encoded by WP_004625451.1 or WP_004629638.1.
- H+ + Palmitoyl-ACP (n-C16:0ACP) + Phosphate -> Acyl carrier protein + Hexadecanoyl-phosphate (n-C16:0) in the cytosol. Acyl-(acyl carrier protein):phosphate acyltransferase (C16:0), encoded by WP_004625738.1.
- Glycerol 3-phosphate + Hexadecanoyl-phosphate (n-C16:0) -> 1-hexadecanoyl-sn-glycerol 3-phosphate + H+ + Phosphate in the cytosol. Acyl-phosphate:glycerol-3-phosphate acyltransferase (C16:0), encoded by WP_040761948.1.
- 1-hexadecanoyl-sn-glycerol 3-phosphate + Palmitoyl-ACP (n-C16:0ACP) -> Acyl carrier protein + 1,2-dihexadecanoyl-sn-glycerol 3-phosphate in the cytosol. 1-hexadecanoyl-sn-glycerol 3-phosphate O-acyltransferase (n-C16:0) (EC 2.3.1.51), encoded by WP_004629950.1.
- CTP + H+ + 1,2-dihexadecanoyl-sn-glycerol 3-phosphate -> CDP-1,2-dihexadecanoylglycerol + Diphosphate in the cytosol. CDP-diacylglycerol synthetase (n-C16:0) (EC 2.7.7.41), encoded by WP_004622960.1 or WP_004624534.1.
- CDP-1,2-dihexadecanoylglycerol + Glycerol 3-phosphate -> CMP + H+ + Phosphatidylglycerophosphate (dihexadecanoyl, n-C16:0) in the cytosol. Phosphatidylglycerol synthase (n-C16:0) (EC 2.7.8.5), encoded by WP_004625451.1 or WP_004625742.1 or WP_004629638.1.
- CDP-1,2-dihexadecanoylglycerol + L-Serine -> CMP + H+ + Phosphatidylserine (dihexadecanoyl, n-C16:0) in the cytosol. Phosphatidylserine syntase (n-C16:0) (EC 2.7.8.8), encoded by WP_004624481.1.
- H+ + Phosphatidylserine (dihexadecanoyl, n-C16:0) -> CO2 + Phosphatidylethanolamine (dihexadecanoyl, n-C16:0) in the cytosol. Phosphatidylserine decarboxylase (n-C16:0) (EC 4.1.1.65), encoded by WP_004622781.1.
- H+ + Cis-hexadec-9-enoyl-[acyl-carrier protein] (n-C16:1) + Phosphate -> Acyl carrier protein + Hexadecanoyl-phosphate (n-C16:1) in the cytosol. Acyl-(acyl carrier protein):phosphate acyltransferase (C16:1), encoded by WP_004625738.1.
- Glycerol 3-phosphate + Hexadecanoyl-phosphate (n-C16:1) -> 1-hexadec-9-enoyl-sn-glycerol 3-phosphate + H+ + Phosphate in the cytosol. Acyl-phosphate:glycerol-3-phosphate acyltransferase (C16:1), encoded by WP_040761948.1.
- 1-hexadec-9-enoyl-sn-glycerol 3-phosphate + Cis-hexadec-9-enoyl-[acyl-carrier protein] (n-C16:1) -> Acyl carrier protein + 1,2-dihexadec-9-enoyl-sn-glycerol 3-phosphate in the cytosol. 1-hexadec-7-enoyl-sn-glycerol 3-phosphate O-acyltransferase (n-C16:1) (EC 2.3.1.51), encoded by WP_004629950.1.
- CTP + H+ + 1,2-dihexadec-9-enoyl-sn-glycerol 3-phosphate -> CDP-1,2-dihexadec-9-enoylglycerol + Diphosphate in the cytosol. CDP-diacylglycerol synthetase (n-C16:1) (EC 2.7.7.41), encoded by WP_004622960.1 or WP_004624534.1.
- CDP-1,2-dihexadec-9-enoylglycerol + Glycerol 3-phosphate -> CMP + H+ + Phosphatidylglycerophosphate (dihexadec-9-enoyl, n-C16:1) in the cytosol. Phosphatidylglycerol synthase (n-C16:1) (EC 2.7.8.5), encoded by WP_004625451.1 or WP_004625742.1 or WP_004629638.1.
- CDP-1,2-dihexadec-9-enoylglycerol + L-Serine -> CMP + H+ + Phosphatidylserine (dihexadec-9-enoyl, n-C16:1) in the cytosol. Phosphatidylserine syntase (n-C16:1) (EC 2.7.8.8), encoded by WP_004624481.1.
- H+ + Phosphatidylserine (dihexadec-9-enoyl, n-C16:1) -> CO2 + Phosphatidylethanolamine (dihexadec-9enoyl, n-C16:1) in the cytosol. Phosphatidylserine decarboxylase (n-C16:1) (EC 4.1.1.65), encoded by WP_004622781.1.
- H+ + Octadecanoyl-ACP (n-C18:0ACP) + Phosphate -> Acyl carrier protein + Octadecanoyl-phosphate (n-C18:0) in the cytosol. Acyl-(acyl carrier protein):phosphate acyltransferase (C18:0), encoded by WP_004625738.1.
- Glycerol 3-phosphate + Octadecanoyl-phosphate (n-C18:0) -> 1-octadecanoyl-sn-glycerol 3-phosphate + H+ + Phosphate in the cytosol. Acyl-phosphate:glycerol-3-phosphate acyltransferase (C18:0), encoded by WP_040761948.1.
- 1-octadecanoyl-sn-glycerol 3-phosphate + Octadecanoyl-ACP (n-C18:0ACP) -> Acyl carrier protein + 1,2-dioctadecanoyl-sn-glycerol 3-phosphate in the cytosol. 1-octadecanoyl-sn-glycerol 3-phosphate O-acyltransferase (n-C18:0) (EC 2.3.1.51), encoded by WP_004629950.1.
- CTP + H+ + 1,2-dioctadecanoyl-sn-glycerol 3-phosphate -> CDP-1,2-dioctadecanoylglycerol + Diphosphate in the cytosol. CDP-diacylglycerol synthetase (n-C18:0) (EC 2.7.7.41), encoded by WP_004622960.1 or WP_004624534.1.
- CDP-1,2-dioctadecanoylglycerol + Glycerol 3-phosphate -> CMP + H+ + Phosphatidylglycerophosphate (dioctadecanoyl, n-C18:0) in the cytosol. Phosphatidylglycerol synthase (n-C18:0) (EC 2.7.8.5), encoded by WP_004625451.1 or WP_004625742.1 or WP_004629638.1.
- CDP-1,2-dioctadecanoylglycerol + L-Serine -> CMP + H+ + Phosphatidylserine (dioctadecanoyl, n-C18:0) in the cytosol. Phosphatidylserine syntase (n-C18:0) (EC 2.7.8.8), encoded by WP_004624481.1.
- H+ + Phosphatidylserine (dioctadecanoyl, n-C18:0) -> CO2 + Phosphatidylethanolamine (dioctadecanoyl, n-C18:0) in the cytosol. Phosphatidylserine decarboxylase (n-C18:0) (EC 4.1.1.65), encoded by WP_004622781.1.
- H+ + Cis-octadec-11-enoyl-[acyl-carrier protein] (n-C18:1) + Phosphate -> Acyl carrier protein + Octadecanoyl-phosphate (n-C18:1) in the cytosol. Acyl-(acyl carrier protein):phosphate acyltransferase (C18:1), encoded by WP_004625738.1.
- Glycerol 3-phosphate + Octadecanoyl-phosphate (n-C18:1) -> 1-octadec-11-enoyl-sn-glycerol 3-phosphate + H+ + Phosphate in the cytosol. Acyl-phosphate:glycerol-3-phosphate acyltransferase (C18:1), encoded by WP_040761948.1.
- 1-octadec-11-enoyl-sn-glycerol 3-phosphate + Cis-octadec-11-enoyl-[acyl-carrier protein] (n-C18:1) -> Acyl carrier protein + 1,2-dioctadec-11-enoyl-sn-glycerol 3-phosphate in the cytosol. 1-octadec-7-enoyl-sn-glycerol 3-phosphate O-acyltransferase (n-C18:1) (EC 2.3.1.51), encoded by WP_004629950.1.
- CTP + H+ + 1,2-dioctadec-11-enoyl-sn-glycerol 3-phosphate -> CDP-1,2-dioctadec-11-enoylglycerol + Diphosphate in the cytosol. CDP-diacylglycerol synthetase (n-C18:1) (EC 2.7.7.41), encoded by WP_004622960.1 or WP_004624534.1.
- CDP-1,2-dioctadec-11-enoylglycerol + Glycerol 3-phosphate -> CMP + H+ + Phosphatidylglycerophosphate (dioctadec-11-enoyl, n-C18:1) in the cytosol. Phosphatidylglycerol synthase (n-C18:1) (EC 2.7.8.5), encoded by WP_004625451.1 or WP_004625742.1 or WP_004629638.1.
- CDP-1,2-dioctadec-11-enoylglycerol + L-Serine -> CMP + H+ + Phosphatidylserine (dioctadec-11-enoyl, n-C18:1) in the cytosol. Phosphatidylserine syntase (n-C18:1) (EC 2.7.8.8), encoded by WP_004624481.1.
- H+ + Phosphatidylserine (dioctadec-11-enoyl, n-C18:1) -> CO2 + Phosphatidylethanolamine (dioctadec-11-enoyl, n-C18:1) in the cytosol. Phosphatidylserine decarboxylase (n-C18:1) (EC 4.1.1.65), encoded by WP_004622781.1.
- Acetol + H+ + NADH -> (R)-Propane-1,2-diol + NAD+ in the cytosol. Aldose reductase (acetol), encoded by WP_004630039.1.
- 1,2-Diacyl-sn-glycerol (didodecanoyl, n-C12:0) + ATP -> ADP + H+ + 1,2-didodecanoyl-sn-glycerol 3-phosphate in the cytosol. Diacylglycerol kinase (n-C12:0), encoded by WP_004625401.1.
- 1,2-Diacyl-sn-glycerol (ditetradecanoyl, n-C14:0) + ATP -> ADP + H+ + 1,2-ditetradecanoyl-sn-glycerol 3-phosphate in the cytosol. Diacylglycerol kinase (n-C14:0), encoded by WP_004625401.1.
- 1,2-Diacyl-sn-glycerol (dihexadecanoyl, n-C16:0) + ATP -> ADP + H+ + 1,2-dihexadecanoyl-sn-glycerol 3-phosphate in the cytosol. Diacylglycerol kinase (n-C16:0) (EC 2.7.1.107), encoded by WP_004625401.1.
- 1,2-Diacyl-sn-glycerol (dihexadec-9-enoyl, n-C16:1) + ATP -> ADP + H+ + 1,2-dihexadec-9-enoyl-sn-glycerol 3-phosphate in the cytosol. Diacylglycerol kinase (n-C16:1), encoded by WP_004625401.1.
- 1,2-Diacyl-sn-glycerol (dioctadecanoyl, n-C18:0) + ATP -> ADP + H+ + 1,2-dioctadecanoyl-sn-glycerol 3-phosphate in the cytosol. Diacylglycerol kinase (n-C18:0), encoded by WP_004625401.1.
- 1,2-Diacyl-sn-glycerol (dioctadec-11-enoyl, n-C18:1) + ATP -> ADP + H+ + 1,2-dioctadec-11-enoyl-sn-glycerol 3-phosphate in the cytosol. Diacylglycerol kinase (n-C18:1), encoded by WP_004625401.1.
- 2-tetradec-7-enoyl-sn-glycerol 3-phosphate + H2O -> Glycerol 3-phosphate + 2 H+ + Tetradecenoate (n-C14:1) in the cytosol. Lysophospholipase L2 (2-acylglycerophosphotidate, n-C14:1) (EC 3.1.1.5), encoded by WP_083908946.1.
- Dodecanoyl-ACP (n-C12:0ACP) + Glycerol 3-phosphate -> 1-dodecanoyl-sn-glycerol 3-phosphate + Acyl carrier protein in the cytosol. Glycerol-3-phosphate acyltransferase (C12:0) (EC 2.3.1.15), encoded by WP_004625738.1.
- Glycerol 3-phosphate + Myristoyl-ACP (n-C14:0ACP) -> 1-tetradecanoyl-sn-glycerol 3-phosphate + Acyl carrier protein in the cytosol. Glycerol-3-phosphate acyltransferase (C14:0) (EC 2.3.1.15), encoded by WP_004625738.1.
- Glycerol 3-phosphate + Palmitoyl-ACP (n-C16:0ACP) -> 1-hexadecanoyl-sn-glycerol 3-phosphate + Acyl carrier protein in the cytosol. Glycerol-3-phosphate acyltransferase (C16:0) (EC 2.3.1.15), encoded by WP_004625738.1.
- Glycerol 3-phosphate + Cis-hexadec-9-enoyl-[acyl-carrier protein] (n-C16:1) -> 1-hexadec-9-enoyl-sn-glycerol 3-phosphate + Acyl carrier protein in the cytosol. Glycerol-3-phosphate acyltransferase (C16:1) (EC 2.3.1.15), encoded by WP_004625738.1.
- Glycerol 3-phosphate + Octadecanoyl-ACP (n-C18:0ACP) -> 1-octadecanoyl-sn-glycerol 3-phosphate + Acyl carrier protein in the cytosol. Glycerol-3-phosphate acyltransferase (C18:0) (EC 2.3.1.15), encoded by WP_004625738.1.
- Glycerol 3-phosphate + Cis-octadec-11-enoyl-[acyl-carrier protein] (n-C18:1) -> 1-octadec-11-enoyl-sn-glycerol 3-phosphate + Acyl carrier protein in the cytosol. Glycerol-3-phosphate acyltransferase (C18:1) (EC 2.3.1.15), encoded by WP_004625738.1.
- Glycerol 3-phosphate + NAD+ <-> Dihydroxyacetone phosphate + H+ + NADH in the cytosol. Glycerol-3-phosphate dehydrogenase (NAD) (EC 1.1.1.94), encoded by WP_004625416.1 or WP_004630219.1.
- 2-Acyl-sn-glycero-3-phosphoethanolamine (n-C14:1) + ATP + Tetradecenoate (n-C14:1) -> AMP + Phosphatidylethanolamine (ditetradec-7-enoyl, n-C14:1) + Diphosphate in the cytosol. 2-acyl-glycerophospho-ethanolamine acyltransferase (n-C14:1), encoded by WP_004627395.1 or WP_040761263.1.
- 2-Acyl-sn-glycero-3-phosphoglycerol (n-C14:1) + ATP + Tetradecenoate (n-C14:1) -> AMP + Phosphatidylglycerol (ditetradec-7-enoyl, n-C14:1) + Diphosphate in the cytosol. 2-acyl-glycerophospho-glycerol acyltransferase (n-C14:1), encoded by WP_004627395.1 or WP_040761263.1.
- 2-Acyl-sn-glycero-3-phosphoethanolamine (n-C12:0) + H2O -> Dodecanoate (n-C12:0) + Sn-Glycero-3-phosphoethanolamine + H+ in the cytosol. Lysophospholipase L2 (2-acylglycerophosphoethanolamine, n-C12:0), encoded by WP_083908946.1.
- 2-Acyl-sn-glycero-3-phosphoethanolamine (n-C12:0) + ATP + Dodecanoate (n-C12:0) -> AMP + Phosphatidylethanolamine (didodecanoyl, n-C12:0) + Diphosphate in the cytosol. 2-acyl-glycerophospho-ethanolamine acyltransferase (n-C12:0), encoded by WP_004627395.1 or WP_040761263.1.
- 2-Acyl-sn-glycero-3-phosphoglycerol (n-C12:0) + ATP + Dodecanoate (n-C12:0) -> AMP + Phosphatidylglycerol (didodecanoyl, n-C12:0) + Diphosphate in the cytosol. 2-acyl-glycerophospho-glycerol acyltransferase (n-C12:0), encoded by WP_004627395.1 or WP_040761263.1.
- Sn-Glycero-3-phosphoethanolamine + H2O -> Ethanolamine + Glycerol 3-phosphate + H+ in the cytosol. Glycerophosphodiester phosphodiesterase (Glycerophosphoethanolamine) (EC 3.1.4.46), encoded by WP_004628998.1.
- 2-Acyl-sn-glycero-3-phosphoethanolamine (n-C14:0) + H2O -> Sn-Glycero-3-phosphoethanolamine + H+ + Tetradecanoate (n-C14:0) in the cytosol. Lysophospholipase L2 (2-acylglycerophosphoethanolamine, n-C14:0), encoded by WP_083908946.1.
- 2-Acyl-sn-glycero-3-phosphoethanolamine (n-C14:0) + ATP + Tetradecanoate (n-C14:0) -> AMP + Phosphatidylethanolamine (ditetradecanoyl, n-C14:0) + Diphosphate in the cytosol. 2-acyl-glycerophospho-ethanolamine acyltransferase (n-C14:0), encoded by WP_004627395.1 or WP_040761263.1.
- 2-Acyl-sn-glycero-3-phosphoglycerol (n-C14:0) + ATP + Tetradecanoate (n-C14:0) -> AMP + Phosphatidylglycerol (ditetradecanoyl, n-C14:0) + Diphosphate in the cytosol. 2-acyl-glycerophospho-glycerol acyltransferase (n-C14:0), encoded by WP_004627395.1 or WP_040761263.1.
- 2-Acyl-sn-glycero-3-phosphoethanolamine (n-C16:0) + H2O -> Sn-Glycero-3-phosphoethanolamine + H+ + Hexadecanoate (n-C16:0) in the cytosol. Lysophospholipase L2 (2-acylglycerophosphoethanolamine, n-C16:0) (EC 3.1.1.5), encoded by WP_004625339.1 or WP_083908946.1.
- 2-Acyl-sn-glycero-3-phosphoethanolamine (n-C16:0) + ATP + Hexadecanoate (n-C16:0) -> AMP + Phosphatidylethanolamine (dihexadecanoyl, n-C16:0) + Diphosphate in the cytosol. 2-acyl-glycerophospho-ethanolamine acyltransferase (n-C16:0) (EC 2.3.1.40), encoded by WP_004627395.1 or WP_040761263.1.
- 2-Acyl-sn-glycero-3-phosphoglycerol (n-C16:0) + ATP + Hexadecanoate (n-C16:0) -> AMP + Phosphatidylglycerol (dihexadecanoyl, n-C16:0) + Diphosphate in the cytosol. 2-acyl-glycerophospho-glycerol acyltransferase (n-C16:0), encoded by WP_004627395.1 or WP_040761263.1.
- 2-Acyl-sn-glycero-3-phosphoethanolamine (n-C16:1) + H2O -> Sn-Glycero-3-phosphoethanolamine + H+ + Hexadecenoate (n-C16:1) in the cytosol. Lysophospholipase L2 (2-acylglycerophosphoethanolamine, n-C16:1), encoded by WP_083908946.1.
- 2-Acyl-sn-glycero-3-phosphoethanolamine (n-C16:1) + ATP + Hexadecenoate (n-C16:1) -> AMP + Phosphatidylethanolamine (dihexadec-9enoyl, n-C16:1) + Diphosphate in the cytosol. 2-acyl-glycerophospho-ethanolamine acyltransferase (n-C16:1), encoded by WP_004627395.1 or WP_040761263.1.
- 2-Acyl-sn-glycero-3-phosphoglycerol (n-C16:1) + ATP + Hexadecenoate (n-C16:1) -> AMP + Phosphatidylglycerol (dihexadec-9-enoyl, n-C16:1) + Diphosphate in the cytosol. 2-acyl-glycerophospho-glycerol acyltransferase (n-C16:1), encoded by WP_004627395.1 or WP_040761263.1.
- 2-Acyl-sn-glycero-3-phosphoethanolamine (n-C18:0) + H2O -> Sn-Glycero-3-phosphoethanolamine + H+ + Octadecanoate (n-C18:0) in the cytosol. Lysophospholipase L2 (2-acylglycerophosphoethanolamine, n-C18:0) (EC 3.1.1.5), encoded by WP_004625339.1 or WP_083908946.1.
- 2-Acyl-sn-glycero-3-phosphoglycerol (n-C18:0) + ATP + Octadecanoate (n-C18:0) -> AMP + Phosphatidylglycerol (dioctadecanoyl, n-C18:0) + Diphosphate in the cytosol. 2-acyl-glycerophospho-glycerol acyltransferase (n-C18:0), encoded by WP_004627395.1 or WP_040761263.1.
- 2-Acyl-sn-glycero-3-phosphoethanolamine (n-C18:1) + H2O -> Sn-Glycero-3-phosphoethanolamine + H+ + Octadecenoate (n-C18:1) in the cytosol. Lysophospholipase L2 (2-acylglycerophosphoethanolamine, n-C18:1), encoded by WP_083908946.1.
- 2-Acyl-sn-glycero-3-phosphoethanolamine (n-C18:1) + ATP + Octadecenoate (n-C18:1) -> AMP + Phosphatidylethanolamine (dioctadec-11-enoyl, n-C18:1) + Diphosphate in the cytosol. 2-acyl-glycerophospho-ethanolamine acyltransferase (n-C18:1), encoded by WP_004627395.1 or WP_040761263.1.
- 2-Acyl-sn-glycero-3-phosphoglycerol (n-C18:1) + ATP + Octadecenoate (n-C18:1) -> AMP + Phosphatidylglycerol (dioctadec-11-enoyl, n-C18:1) + Diphosphate in the cytosol. 2-acyl-glycerophospho-glycerol acyltransferase (n-C18:1), encoded by WP_004627395.1 or WP_040761263.1.
- 2-Acyl-sn-glycero-3-phosphoglycerol (n-C12:0) + H2O -> Dodecanoate (n-C12:0) + Glycerophosphoglycerol + H+ in the cytosol. Lysophospholipase L2 (2-acylglycerophosphoglycerol, n-C12:0), encoded by WP_083908946.1.
- Glycerophosphoglycerol + H2O -> Glycerol + Glycerol 3-phosphate + H+ in the cytosol. Glycerophosphodiester phosphodiesterase (Glycerophosphoglycerol) (EC 3.1.4.46), encoded by WP_004628998.1.
- 2-Acyl-sn-glycero-3-phosphoglycerol (n-C14:0) + H2O -> Glycerophosphoglycerol + H+ + Tetradecanoate (n-C14:0) in the cytosol. Lysophospholipase L2 (2-acylglycerophosphoglycerol, n-C14:0), encoded by WP_083908946.1.
- 2-Acyl-sn-glycero-3-phosphoglycerol (n-C14:1) + H2O -> Glycerophosphoglycerol + H+ + Tetradecenoate (n-C14:1) in the cytosol. Lysophospholipase L2 (2-acylglycerophosphoglycerol, n-C14:1), encoded by WP_083908946.1.
- 2-Acyl-sn-glycero-3-phosphoglycerol (n-C16:0) + H2O -> Glycerophosphoglycerol + H+ + Hexadecanoate (n-C16:0) in the cytosol. Lysophospholipase L2 (2-acylglycerophosphoglycerol, n-C16:0), encoded by WP_083908946.1.
- 2-Acyl-sn-glycero-3-phosphoglycerol (n-C16:1) + H2O -> Glycerophosphoglycerol + H+ + Hexadecenoate (n-C16:1) in the cytosol. Lysophospholipase L2 (2-acylglycerophosphoglycerol, n-C16:1), encoded by WP_083908946.1.
- 2-Acyl-sn-glycero-3-phosphoglycerol (n-C18:0) + H2O -> Glycerophosphoglycerol + H+ + Octadecanoate (n-C18:0) in the cytosol. Lysophospholipase L2 (2-acylglycerophosphoglycerol, n-C18:0), encoded by WP_083908946.1.
- 2-Acyl-sn-glycero-3-phosphoglycerol (n-C18:1) + H2O -> Glycerophosphoglycerol + H+ + Octadecenoate (n-C18:1) in the cytosol. Lysophospholipase L2 (2-acylglycerophosphoglycerol, n-C18:1), encoded by WP_083908946.1.
- H2O + 1,2-didodecanoyl-sn-glycerol 3-phosphate -> 1,2-Diacyl-sn-glycerol (didodecanoyl, n-C12:0) + Phosphate in the periplasm. Phosphatidate phosphatase (periplasmic, n-C12:0), no gene assigned.
- H2O + 1,2-ditetradecanoyl-sn-glycerol 3-phosphate -> 1,2-Diacyl-sn-glycerol (ditetradecanoyl, n-C14:0) + Phosphate in the periplasm. Phosphatidate phosphatase (periplasmic, n-C14:0), no gene assigned.
- H2O + 1,2-dihexadecanoyl-sn-glycerol 3-phosphate -> 1,2-Diacyl-sn-glycerol (dihexadecanoyl, n-C16:0) + Phosphate in the periplasm. Phosphatidate phosphatase (periplasmic, n-C16:0) (EC 3.1.3.4), no gene assigned.
- H2O + 1,2-dihexadec-9-enoyl-sn-glycerol 3-phosphate -> 1,2-Diacyl-sn-glycerol (dihexadec-9-enoyl, n-C16:1) + Phosphate in the periplasm. Phosphatidate phosphatase (periplasmic, n-C16:1), no gene assigned.
- H2O + 1,2-dioctadecanoyl-sn-glycerol 3-phosphate -> 1,2-Diacyl-sn-glycerol (dioctadecanoyl, n-C18:0) + Phosphate in the periplasm. Phosphatidate phosphatase (periplasmic, n-C18:0), no gene assigned.
- H2O + 1,2-dioctadec-11-enoyl-sn-glycerol 3-phosphate -> 1,2-Diacyl-sn-glycerol (dioctadec-11-enoyl, n-C18:1) + Phosphate in the periplasm. Phosphatidate phosphatase (periplasmic, n-C18:1), no gene assigned.
- H2O + Phosphatidylglycerophosphate (didodecanoyl, n-C12:0) -> Phosphatidylglycerol (didodecanoyl, n-C12:0) + Phosphate in the periplasm. Phosphatidylglycerol phosphate phosphatase (periplasm, n-C14:0) (EC 3.1.3.27), no gene assigned.
- H2O + Phosphatidylglycerol (didodecanoyl, n-C12:0) -> 2-Acyl-sn-glycero-3-phosphoglycerol (n-C12:0) + Dodecanoate (n-C12:0) + H+ in the periplasm. Phospholipase A1 (phosphatidylglycerol, n-C12:0) (periplasm), no gene assigned.
- H2O + Phosphatidylglycerophosphate (ditetradecanoyl, n-C14:0) -> Phosphatidylglycerol (ditetradecanoyl, n-C14:0) + Phosphate in the periplasm. Phosphatidylglycerol phosphate phosphatase (periplasm, n-C14:0), no gene assigned.
- H2O + Phosphatidylglycerol (ditetradecanoyl, n-C14:0) -> 2-Acyl-sn-glycero-3-phosphoglycerol (n-C14:0) + H+ + Tetradecanoate (n-C14:0) in the periplasm. Phospholipase A1 (phosphatidylglycerol, n-C14:0) (periplasm), no gene assigned.
- H2O + Phosphatidylglycerophosphate (ditetradec-7-enoyl, n-C14:1) -> Phosphatidylglycerol (ditetradec-7-enoyl, n-C14:1) + Phosphate in the periplasm. Phosphatidylglycerol phosphate phosphatase (periplasm, n-C14:1), no gene assigned.
- H2O + Phosphatidylglycerol (ditetradec-7-enoyl, n-C14:1) -> 2-Acyl-sn-glycero-3-phosphoglycerol (n-C14:1) + H+ + Tetradecenoate (n-C14:1) in the periplasm. Phospholipase A1 (phosphatidylglycerol, n-C14:1) (periplasm), no gene assigned.
- H2O + Phosphatidylglycerophosphate (dihexadecanoyl, n-C16:0) -> Phosphatidylglycerol (dihexadecanoyl, n-C16:0) + Phosphate in the periplasm. Phosphatidylglycerol phosphate phosphatase (periplasm, n-C16:0) (EC 3.1.3.27), no gene assigned.
- H2O + Phosphatidylglycerol (dihexadecanoyl, n-C16:0) -> 2-Acyl-sn-glycero-3-phosphoglycerol (n-C16:0) + H+ + Hexadecanoate (n-C16:0) in the periplasm. Phospholipase A1 (phosphatidylglycerol, n-C16:0) (periplasm), no gene assigned.
- H2O + Phosphatidylglycerophosphate (dihexadec-9-enoyl, n-C16:1) -> Phosphatidylglycerol (dihexadec-9-enoyl, n-C16:1) + Phosphate in the periplasm. Phosphatidylglycerol phosphate phosphatase (periplasm, n-C16:1) (EC 3.1.3.27), no gene assigned.
- H2O + Phosphatidylglycerol (dihexadec-9-enoyl, n-C16:1) -> 2-Acyl-sn-glycero-3-phosphoglycerol (n-C16:1) + H+ + Hexadecenoate (n-C16:1) in the periplasm. Phospholipase A1 (phosphatidylglycerol, n-C16:1) (periplasm), no gene assigned.
- H2O + Phosphatidylglycerophosphate (dioctadecanoyl, n-C18:0) -> Phosphatidylglycerol (dioctadecanoyl, n-C18:0) + Phosphate in the periplasm. Phosphatidylglycerol phosphate phosphatase (periplasm, n-C18:0) (EC 3.1.3.27), no gene assigned.
- H2O + Phosphatidylglycerol (dioctadecanoyl, n-C18:0) -> 2-Acyl-sn-glycero-3-phosphoglycerol (n-C18:0) + H+ + Octadecanoate (n-C18:0) in the periplasm. Phospholipase A1 (phosphatidylglycerol, n-C18:0) (periplasm), no gene assigned.
- H2O + Phosphatidylglycerophosphate (dioctadec-11-enoyl, n-C18:1) -> Phosphatidylglycerol (dioctadec-11-enoyl, n-C18:1) + Phosphate in the periplasm. Phosphatidylglycerol phosphate phosphatase (periplasm, n-C18:1) (EC 3.1.3.27), no gene assigned.
- H2O + Phosphatidylglycerol (dioctadec-11-enoyl, n-C18:1) -> 2-Acyl-sn-glycero-3-phosphoglycerol (n-C18:1) + H+ + Octadecenoate (n-C18:1) in the periplasm. Phospholipase A1 (phosphatidylglycerol, n-C18:1) (periplasm), no gene assigned.
- H2O + 1,2-ditetradec-7-enoyl-sn-glycerol 3-phosphate -> 2-tetradec-7-enoyl-sn-glycerol 3-phosphate + Tetradecenoate (n-C14:1) in the periplasm. Phospholipase A1 (phosphatidate, n-C14:1) (periplasm) (EC 3.1.1.32), no gene assigned.
- H2O + Phosphatidylethanolamine (didodecanoyl, n-C12:0) -> 2-Acyl-sn-glycero-3-phosphoethanolamine (n-C12:0) + Dodecanoate (n-C12:0) + H+ in the periplasm. Phospholipase A1 (phosphatidylethanolamine, n-C12:0) (periplasm), no gene assigned.
- H2O + Phosphatidylethanolamine (ditetradecanoyl, n-C14:0) -> 2-Acyl-sn-glycero-3-phosphoethanolamine (n-C14:0) + H+ + Tetradecanoate (n-C14:0) in the periplasm. Phospholipase A1 (phosphatidylethanolamine, n-C14:0) (periplasm), no gene assigned.
- H2O + Phosphatidylethanolamine (ditetradec-7-enoyl, n-C14:1) -> 2-Acyl-sn-glycero-3-phosphoethanolamine (n-C14:1) + H+ + Tetradecenoate (n-C14:1) in the periplasm. Phospholipase A1 (phosphatidylethanolamine, n-C14:1) (periplasm), no gene assigned.
- H2O + Phosphatidylethanolamine (dihexadecanoyl, n-C16:0) -> 2-Acyl-sn-glycero-3-phosphoethanolamine (n-C16:0) + H+ + Hexadecanoate (n-C16:0) in the periplasm. Phospholipase A1 (phosphatidylethanolamine, n-C16:0) (periplasm) (EC 3.1.1.32), no gene assigned.
- H2O + Phosphatidylethanolamine (dihexadec-9enoyl, n-C16:1) -> 2-Acyl-sn-glycero-3-phosphoethanolamine (n-C16:1) + H+ + Hexadecenoate (n-C16:1) in the periplasm. Phospholipase A1 (phosphatidylethanolamine, n-C16:1) (periplasm), no gene assigned.
- H2O + Phosphatidylethanolamine (dioctadecanoyl, n-C18:0) -> 2-Acyl-sn-glycero-3-phosphoethanolamine (n-C18:0) + H+ + Octadecanoate (n-C18:0) in the periplasm. Phospholipase A1 (phosphatidylethanolamine, n-C18:0) (periplasm) (EC 3.1.1.32), no gene assigned.
- H2O + Phosphatidylethanolamine (dioctadec-11-enoyl, n-C18:1) -> 2-Acyl-sn-glycero-3-phosphoethanolamine (n-C18:1) + H+ + Octadecenoate (n-C18:1) in the periplasm. Phospholipase A1 (phosphatidylethanolamine, n-C18:1) (periplasm), no gene assigned.

Genes: WP_004627395.1, WP_040761263.1, WP_004625738.1, WP_004629950.1, WP_004630039.1, WP_040761948.1, WP_004625401.1, WP_004622960.1, WP_004624534.1, WP_004625416.1, WP_004630219.1, WP_004628998.1, WP_083908946.1, WP_004625339.1, WP_004625451.1, WP_004625742.1, WP_004629638.1, WP_004622781.1, WP_004624481.1

Subsystem: Glycerophospholipid metabolism